One subsystem of SRR9275470.asm1 (Gibbons-Lab/2021_microbiome_course_data), a genome-scale metabolic model of an organism or community that the file does not name: 13 reactions and 8 genes.
The model file names no subsystems; reactions are grouped by the subsystem or pathway that their identifiers have in BiGG, VMH, KEGG or MetaCyc, so a group may be only a fragment of its pathway.

- Butanol + NADP+ -> Butanal + H+ + NADPH in the cytosol. Alcohol dehydrogenase (butanol) NADP depnedent (EC 1.1.1.-, 1.1.1.1, 1.1.1.188, 1.1.1.2, 1.1.1.21), encoded by k141_78_24. KEGG R03545; MetaNetX MNXR95729.
- Butanal + H+ + NADH <-> 1-Butanol + NAD+ in the cytosol. Butanol synthase (EC 1.1.1.-), encoded by k141_78_24. Rhea 33199, 33200; KEGG R03544; MetaNetX MNXR95728.
- Butanal + H+ + NADPH -> 1-Butanol + NADP+ in the cytosol. Butanol synthase (NADPH) (EC 1.1.1.-, 1.1.1.1, 1.1.1.188, 1.1.1.2, 1.1.1.21), encoded by k141_78_24 or k141_90_26. KEGG R03545; MetaNetX MNXR95729.
- (R)-3-Hydroxybutanoate + NAD+ <-> Acetoacetate + H+ + NADH in the cytosol. 3-HYDROXYBUTYRATE-DEHYDROGENASE-RXN (EC 1.1.1.30), encoded by k141_64_56. Rhea 20521, 20522; KEGG R01361; MetaNetX MNXR96232.
- Butanoyl-CoA + H+ + NADPH -> Butanal + CoA + NADP+ in the cytosol. BNOCA, encoded by k141_78_24.
- Butanoyl-CoA + H+ + NADH -> Butanal + CoA + NAD+ in the cytosol. Butyryl-coA reductase (NADH) (EC 1.2.1.10, 1.2.1.57, 1.2.1.87), encoded by k141_78_24. Rhea 22968, 22969; KEGG R01172; MetaNetX MNXR96320.
- R R 2 3 Butanediol + NAD+ <-> R Acetoin + H+ + NADH in the cytosol. R R  butanediol dehydrogenase (EC 1.1.1.4), encoded by k141_64_194. MetaNetX MNXR96327.
- ATP + Butyrate (n-C4:0) <-> ADP + Butanoyl phosphate in the cytosol. Butyrate kinase (EC 2.7.2.7), no gene assigned. MetaNetX MNXR96349.
- Butanoyl-CoA + Phosphate <-> Butanoyl phosphate + CoA in the cytosol. Phosphate butyryltransferase (EC 2.3.1.19), encoded by k141_20_13. Rhea 20892, 20893; KEGG R01174; MetaNetX MNXR102390.
- Acetoacetyl-CoA + H+ + NADPH <-> (S)-3-Hydroxybutanoyl-CoA + NADP+ in the cytosol. 3-Hydroxybutanoyl-CoA:NADP+ oxidoreductase (EC 1.1.1.157, 1.1.1.35), encoded by k141_124_24. Rhea 16197, 16198; KEGG R01976; MetaNetX MNXR100565.
- CO2 + H2O <-> H+ + Bicarbonate in the cytosol. HCO3 equilibration reaction (EC 4.2.1.1), encoded by k141_114_57 (can also be spontaneous). Rhea 10748, 10749; KEGG R00132, R10092; MetaNetX MNXR100482.
- Hydroxymethylglutaryl CoA -> Acetoacetate + Acetyl-CoA in the cytosol. HMGL_2, encoded by k141_124_24.
- Acetaldehyde + Acetyl-CoA + H+ + NADH <-> S-acetoin + CoA + NAD+ in the cytosol. AAAN, encoded by k141_42_97.

Genes: k141_42_97, k141_78_24, k141_64_56, k141_64_194, k141_90_26, k141_124_24, k141_114_57, k141_20_13

Subsystem: Butanoate metabolism